A KEGG organism pathway
Organism: Leptotrichia sp. oral taxon 212 (Prokaryotes > Bacteria > Fusobacteriota > Leptotrichia)
The steps and any description are KEGG's general ones. This genome's genes are matched to them by orthology.
Only part of this genome's gene assignments is listed here.

[Interactions and regulation (reference wiring, genes placed by orthology)]
  beta-Lactam antibiotics inhibits AMK43_01370 [mrdA] and AMK43_01855 [tolC].

[Genes]
  AMK43_01370: penicillin-binding protein [K05515; EC 3.4.16.4]
  AMK43_01855: transporter [K12340]

Name of this pathway: beta-Lactam resistance - Leptotrichia sp. oral taxon 212
KEGG pathway leo01501
Class: Human Diseases > Drug resistance: antimicrobial
